Organism: Homo sapiens
Category: Metabolic

Description
A triglyceride (TG, triacylglycerol, TAG, or triacylglyceride) is an ester derived from glycerol and three fatty acids. Triglycerides are the main constituents of body fat in humans and other animals, as well as vegetable fat. They are also present in the blood to enable the bidirectional transference of adipose fat and blood glucose from the liver, and are a major component of human skin oils. (Wikipedia) De novo biosynthesis of triglycerides is also known as the phosphatidic acid pathway, and it is mainly associated with the liver and adipose tissue. All membrane-localized enzymes are coloured dark green in the image. First, dihydroxyacetone phosphate (or glycerone phosphate) from glycolysis is used by the cytosolic enzyme glycerol-3-phosphate dehydrogenase [NAD(+)] to synthesize sn-glycerol 3-phosphate. Second, the mitochondrial outer membrane enzyme glycerol-3-phosphate acyltransferase esterifies an acyl-group to the sn-1 position of sn-glycerol 3-phosphate to form 1-acyl-sn-glycerol 3-phosphate (lysophosphatidic acid or LPA). The next three steps are localized to the endoplasmic reticulum membrane. The enzyme 1-acyl-sn-glycerol-3-phosphate acyltransferase converts LPA into phosphatidic acid (1,2-diacyl-sn-glycerol 3-phosphate) by esterifying an acyl-group to the sn-2 position of the glycerol backbone. Next, magnesium-dependent phosphatidate phosphatase catalyzes the conversion of phosphatidic acid into diacylglycerol. Last, the enzyme diacylglycerol O-acyltransferase synthesizes triacylglycerol from diacylglycerol and a fatty acyl-CoA.

Steps
1. NADH + Dihydroxyacetone phosphate + Hydrogen Ion => NAD + Glycerol 3-phosphate; enzyme: Glycerol-3-phosphate dehydrogenase [NAD(+)], cytoplasmic (GPD1)
2. Isoheneicosanoyl-CoA + Glycerol 3-phosphate => Coenzyme A + LPA(i-21:0/0:0); enzyme: Glycerol-3-phosphate acyltransferase 1, mitochondrial (GPAM)
3. LPA(i-21:0/0:0) + Docosanoyl-CoA => Coenzyme A + PA(i-21:0/22:0); enzyme: 1-acyl-sn-glycerol-3-phosphate acyltransferase alpha (AGPAT1)
4. PA(i-21:0/22:0) + Water => DG(i-21:0/22:0/0:0) + Phosphate; enzyme: Phosphatidate phosphatase LPIN1 (LPIN1)
5. DG(i-21:0/22:0/0:0) + Isodocosanoyl-CoA => Coenzyme A + TG(i-21:0/22:0/i-22:0); enzyme: Diacylglycerol O-acyltransferase 1 (DGAT1)

Linked pathways
Glycolysis via Dihydroxyacetone phosphate

Proteins
Glycerol-3-phosphate acyltransferase 1, mitochondrial (GPAM, Q9HCL2); Glycerol-3-phosphate dehydrogenase [NAD(+)], cytoplasmic (GPD1, P21695); 1-acyl-sn-glycerol-3-phosphate acyltransferase alpha (AGPAT1, Q99943); Diacylglycerol O-acyltransferase 1 (DGAT1, O75907); Phosphatidate phosphatase LPIN1 (LPIN1, Q14693)

Metabolites
Coenzyme A; DG(i-21:0/22:0/0:0); Dihydroxyacetone phosphate; Docosanoyl-CoA; Glycerol 3-phosphate; Hydrogen Ion; Isodocosanoyl-CoA; Isoheneicosanoyl-CoA; LPA(i-21:0/0:0); NAD; NADH; PA(i-21:0/22:0); Phosphate; TG(i-21:0/22:0/i-22:0); Water

References
PMID 18238778, PMID 21873652, PMID 16214399, PMID 8944226, PMID 24549054, PMID 7772607, PMID 14702039, PMID 17974005

Pathway: De Novo Triacylglycerol Biosynthesis TG(i-21:0/22:0/i-22:0) (SMP0041054, PW041958)